Organism: Dysgonomonas gadei ATCC BAA-286
Category: Metabolite Pathway / Metabolic
Propagated by homology from SMP0002103

Description:
The degradation of of adenosine nucleotides starts with AMP reacting with water through a nucleoside monophosphate phosphatase results in the release of phosphate and a adenosine. Adenosine reacts with water and hydrogen ion through an adenosine deaminase resulting in the release of ammonium and a inosine. Inosine reacts with phosphate through a inosine phosphorylase resulting in the release of an alpha-D-ribose-1-phosphate and an hypoxanthine. Hypoxanthine reacts with a water molecule and a NAD molecule through an hypoxanthine hydroxylase resulting in the release of an hydrogen ion, an NADH and a xanthine. Xanthine in turn is degraded by reacting with a water molecule and a NAD through xanthine NAD oxidoreductase resulting in the release of NADH, a hydrogen ion and urate.

Pathway: Adenosine Nucleotides Degradation (SMP0498288)